76856.6 (emmamglass/PATHGENN), a genome-scale metabolic model of Fusobacterium nucleatum subsp. nucleatum: subsystems with one or two reactions
The model file names no subsystems; reactions are grouped by the subsystem or pathway that their identifiers have in BiGG, VMH, KEGG or MetaCyc, so a group may be only a fragment of its pathway.
Gene identifiers with a prefix, such as pgm:PGRAT_01330, appear to be sequence matches in KEGG and can belong to other species.

Biosynthesis of unsaturated fatty acids
1. rxn07573 (rxn07573_c), EC 1.1.1.-
   3-Oxostearoyl-CoA + NADPH + H+ <=> 3-Hydroxystearoyl-CoA + NADP  (cytosol)
   Genes: pgm:PGRAT_01330 or asac:ATHSA_1478 or fnu:FN0494

citrate lyase activation
1. Atp:3'-Dephospho-Coa 5-Triphosphoribosyltransferase (rxn09320_c), EC 2.4.2.52, 2.7.8.25
   Dephospho-CoA + ATP <=> 2'-(5''-triphosphoribosyl)-3'-dephospho-CoA + Adenine  (cytosol)
   Genes: cso:CLS_26930 or fnu:FN1377 or auh:AWM75_07060

Fluorobenzoate degradation
1. 4-fluoromuconolactone lyase (decyclizing) (rxn07904_c), EC 5.5.1.1
   4-Fluoromuconolactone => 3-Fluoro-cis,cis-muconate + H+  (cytosol)
   Genes: rer:RER_54220

Chlorocyclohexane and chlorobenzene degradation
1. rxn03691 (rxn03691_c), EC 5.5.1.1
   3-Chloro-cis,cis-muconate + H+ <=> Protoanemonin + Cl- + CO2  (cytosol)
   Genes: rer:RER_54220

glycerol degradation V
1. Phosphoenolpyruvate:glycerone phosphotransferase (rxn00745_c), EC 2.7.1.121
   Phosphoenolpyruvate + Glycerone => Glycerone-phosphate + Pyruvate  (cytosol)
   Genes: aja:AJAP_06325 or fnt:HMPREF0405_01389 or cug:C1N91_08300 or fnu:FN1840 or fnu:FN1841 or serm:CLM71_17180

Phosphonate and phosphinate metabolism
1. (2-Aminoethyl)phosphonate:pyruvate aminotransferase (rxn02900_c), EC 2.6.1.37
   Ciliatine + Pyruvate <=> L-Alanine + Phosphonoacetaldehyde  (cytosol)
   Genes: bmeg:BG04_3080

Phenylpropanoid biosynthesis
1. S-Adenosyl-L-Methionine:Caffeoyl-Coa 3-O-Methyltransferase (rxn33703_c), EC 2.1.1.104
   5-Hydroxyferuloyl-CoA + S-Adenosyl-L-methionine <=> Sinapoyl-CoA + S-Adenosyl-homocysteine + H+  (cytosol)
   Genes: fnu:FN0314

Tyrosine metabolism
1. L-Tyrosine Phenol-Lyase (Deaminating; Pyruvate-Forming) (rxn00521_c), EC 4.1.99.2
   L-Tyrosine + H2O => Phenol + NH3 + Pyruvate  (cytosol)
   Genes: fnu:FN1988
2. Gentisate:oxygen 1,2-oxidoreductase (decyclizing) (rxn01919_c), EC 1.13.11.4
   Gentisate + O2 => Maleylpyruvate + H+  (cytosol)
   Genes: psin:CAK95_15960

Fatty acid elongation
1. Acetyl-Coa C-Acyltransferase, Putative / 3-Ketoacyl-Coa Thiolase, Putative (rxn19980_c), EC 2.3.1.16, 2.3.1.9
   Acetyl-CoA + Butyryl-CoA <=> 3-Oxohexanoyl-CoA + CoA  (cytosol)
   Genes: fnu:FN0495

molybdenum cofactor biosynthesis
1. Adenylyl-Molybdopterin:Molybdate Molybdate Transferase (Amp-Forming) (rxn16583_c), EC 2.10.1.1
   Molybdate + 5'-O-{[({[(5aR,8R,9aR)-2-amino-4-oxo-6-sulfanyl-7-sulfido-3,5,5a,8,9a,10-hexahydro-4H-pyrano[3,2-g]pteridin-8-yl]methoxy}phosphinato)oxy]phosphinato}adenosine + H+ <=> Mo-molybdopterin + H2O + AMP  (cytosol)
   Genes: aai:AARI_04680 or iva:Isova_2221

Penicillin and cephalosporin biosynthesis
1. Cephalosporin-C acetylhdrolase (rxn02196_c), EC 3.1.1.41
   Cephalosporin C + H2O <=> Deacetylcephalosporin C + Acetate + H+  (cytosol)
   Genes: bae:BATR1942_20230

superpathway of (Kdo)2-lipid A biosynthesis
1. D-Arabinose-5-Phosphate Aldose-Ketose-Isomerase (rxn32044_c), EC 5.3.1.13
   D-Ribulose5-phosphate <=> D-Arabinose5-phosphate  (cytosol)
   Genes: fnu:FN0903

Kdo transfer to lipid IVA III (Chlamydia)
1. Cmp-3-Deoxy-D-Manno-Oct-2-Ulosonate:(Kdo)2-Lipid Iva 3-Deoxy-D-Manno-Oct-2-Ulosonate Transferase [(2->8) Glycosidic Bond-Forming] (rxn16607_c), EC 2.4.99.14
   CMP-KDO + kdo2-lipid iva <=> Kdo3-lipid IVA + CMP + H+  (cytosol)
   Genes: hhl:Halha_2401 or goy:GLS_c20980 or aar:Acear_2170 or hor:Hore_18890

Steroid biosynthesis
1. R07481 (rxn28277_c), EC 2.1.1.41
   Cycloartenol + S-Adenosyl-L-methionine <=> 24-Methylenecycloartanol + S-Adenosyl-homocysteine + H+  (cytosol)
   Genes: aev:EI546_13790
2. S-Adenosyl-L-Methionine:Zymosterol C-Methyltransferase (rxn32025_c), EC 2.1.1.41
   Zymosterol + S-Adenosyl-L-methionine => Fecosterol + S-Adenosyl-homocysteine + H+  (cytosol)
   Genes: aev:EI546_13790

Sphingolipid metabolism
1. Sulfatide sulfohydrolase (rxn06798_c), EC 3.1.6.1, 3.1.6.8
   Sulfatide + H2O <=> Cerebroside + Sulfate + H+  (cytosol)
   Genes: vir:X953_15095
2. UDPglucose:N-acylsphingosine D-glucosyltransferase (rxn01088_c), EC 2.4.1.80
   Ceramide + UDP-glucose <=> Glucocerebroside + UDP  (cytosol)
   Genes: fnu:FN1845

Steroid hormone biosynthesis
1. Estrone 3-sulfate sulfohydrolase (rxn02798_c), EC 3.1.6.1, 3.1.6.2
   Estrone 3-sulfate + H2O => Estrone + Sulfate + H+  (cytosol)
   Genes: vir:X953_15095

superpathway of seleno-compound metabolism
1. O3-Acetyl-L-serine acetate-lyase (adding hydrogen sulfide) (rxn35480_c), EC 2.5.1.47
   Selenide + O-Acetyl-L-serine <=> Selenocysteine + Acetate  (cytosol)
   Genes: fnu:FN1220 or fnu:FN1055

Aminoacyl-tRNA biosynthesis
1. Glu-Trna(Gln):L-Glutamine Amido-Ligase(Adp-Forming) (rxn10534_c), EC 6.3.5.7
   Glu-tRNA(Gln) + H2O + ATP + L-Glutamine <=> Gln-tRNA(Gln) + ADP + Phosphate + L-Glutamate + H+  (cytosol)
   Genes: fnu:FN0755 or ere:EUBREC_1168 or fnu:FN0753 or fnu:FN0754
2. Asp-tRNA(Asn):L-glutamine amido-ligase (ADP-forming) (rxn11595_c), EC 6.3.5.6
   Asn-tRNA(Asn) + ADP + Phosphate + L-Glutamate + 2 H+ <=> Asp-tRNA(Asn) + H2O + ATP + L-Glutamine  (cytosol)
   Genes: fnu:FN0755 or ere:EUBREC_1168 or fnu:FN0753 or fnu:FN0754

D-Alanine metabolism
1. ALAR (rxn38030_c), EC 5.1.1.1
   L-Alanine <=> D-Alanine  (cytosol)
   Genes: fnu:FN0406 or fnu:FN0491
2. ALAALAr (rxn38070_c), EC 6.3.2.4
   2 D-Alanine + ATP => ADP + Phosphate + H+ + Ala-Ala  (cytosol)
   Genes: fnu:FN1454

Caprolactam degradation
1. N-cyclohexylformamide hydro-lyase (rxn04023_c), EC 4.2.1.103
   N-Cyclohexylformamide + H+ <=> Cyclohexyl isocyanide + H2O  (cytosol)
   Genes: pfc:PflA506_1987 or lpak:GDS87_02230

C5-Branched dibasic acid metabolism
1. L-threo-3-Methylaspartate carboxy-aminomethylmutase (rxn00195_c), EC 5.4.99.1
   L-threo-3-Methylaspartate <=> L-Glutamate  (cytosol)
   Genes: fnu:FN1855 or fnu:FN1853

Butirosin and neomycin biosynthesis
1. FMNH2:NAD+ oxidoreductase (rxn03974_c), EC 1.5.1.-, 1.5.1.29, 1.5.1.39
   NAD + FMNH2 <=> NADH + FMN + H+  (cytosol)
   Genes: mpi:Mpet_2012 or dho:Dia5BBH33_16730
2. FMN reductase (rxn13939_c), EC 1.5.1.-, 1.5.1.29, 1.5.1.38
   NADPH + FMN + H+ <=> NADP + FMNH2  (cytosol)
   Genes: mpi:Mpet_2012 or dho:Dia5BBH33_16730

Limonene and pinene degradation
1. Perillyl-alcohol:NAD+ oxidoreductase (rxn02772_c), EC 1.1.1.144
   Perillyl alcohol + NAD <=> Perillaldehyde + NADH + H+  (cytosol)
   Genes: ag:AAC25032
2. Aldehyde:NAD+ oxidoreductase (rxn04234_c), EC 1.2.1.3
   Perillaldehyde + H2O + NAD <=> Perillic acid + NADH + 2 H+  (cytosol)
   Genes: fhw:RN87_05310

Ascorbate and aldarate metabolism
1. D-Glucuronolactone:NAD+ oxidoreductase (rxn02122_c), EC 1.2.1.3
   Glucurone + 2 H2O + NAD <=> D-Glucarate + NADH + 3 H+  (cytosol)
   Genes: fhw:RN87_05310
2. rxn07486 (rxn07486_c), EC 2.7.1.69
   L-Ascorbate + Protein N-pros-phosphohistidine <=> L-Ascorbate 6-phosphate + Protein histidine  (cytosol)
   Genes: sga:GALLO_2114

N-Glycan biosynthesis
1. GDPmannose:dolichyl-phosphate O-beta-D-mannosyltransferase (rxn05918_c), EC 2.4.1.83
   GDP-mannose + Dolichyl phosphate + H+ <=> Dolichyl phosphate D-mannose + GDP  (cytosol)
   Genes: fnu:FN1094

Biosynthesis of ansamycins
1. 1-deoxy-1-imino-D-erythrose 4-phosphate synthase (rxn38499_c), EC 2.2.1.1
   Aminofructose 6-phosphate + ribose-5-phosphate <=> Iminoerythrose 4-phosphate + Sedoheptulose7-phosphate  (cytosol)
   Genes: fnu:FN0295 or fnu:FN0294

Steroid degradation
1. Cholesterol:Nad+ 3-Oxidoreductase (rxn16758_c), EC 1.1.1.145, 5.3.3.1
   Cholesterol + NAD <=> Cholestenone + NADH + H+  (cytosol)
   Genes: kbs:EPA93_33540

Cyanoamino acid metabolism
1. (5-Glutamyl)-peptide:amino-acid 5-glutamyltransferase (rxn02791_c), EC 2.3.2.2
   L-3-Cyanoalanine + L-Glutamate <=> gamma-Glutamyl-beta-cyanoalanine + H2O  (cytosol)
   Genes: fnu:FN0876 or fnu:FN0941

Valine, leucine and isoleucine biosynthesis
1. Valine--Pyruvate Aminotransferase (rxn29946_c), EC 2.6.1.66
   L-Valine + Pyruvate <=> L-Alanine + 3-Methyl-2-oxobutanoate  (cytosol)
   Genes: bks:BBKW_1024

acetyl-CoA fermentation to butanoate II
1. (S)-3-Hydroxybutanoyl-CoA:NADP+ oxidoreductase (rxn03861_c), EC 1.1.1.157, 1.1.1.36
   3-Hydroxybutanoyl-CoA + NADP <=> NADPH + H+ + Acetoacetyl-CoA  (cytosol)
   Genes: fnu:FN1019

assimilatory sulfate reduction II
1. SULFITE-REDUCTASE-FERREDOXIN-RXN (rxn29004_c), EC 1.8.7.1
   3 H2O + H2S + 6 Oxidized-ferredoxins => 6 H+ + Sulfite + 6 Reduced-ferredoxins  (cytosol)

iron reduction and absorption
1. RXN-9458.ce (rxn25583_c)
   2 Fe2+ [extracellular] => 2 Fe2+ [cytosol]

nitrate reduction VI (assimilatory)
1. Assimilatory Nitrate Reductase (rxn17266_c), EC 1.7.7.2
   H2O + Nitrite + 2 Oxidized-ferredoxins => 3 H+ + Nitrate + 2 Reduced-ferredoxins  (cytosol)

superpathway of fatty acid biosynthesis II (plant)
1. Trans Hexadecenoyl-[Acp] Reductase (rxn25752_c), EC 1.3.1.9
   NAD + Palmitoyl-ACP => NADH + H+ + (2E)-Hexadecenoyl-[acp]  (cytosol)

mixed acid fermentation
1. Formate-hydrogen lyase (rxn08518_c)
   Formate + H+ => CO2 + H2  (cytosol)

C4 photosynthetic carbon assimilation cycle, NAD-ME type
1. L-alanine transport via diffusion (extracellular to periplasm) (rxn08104_c)
   L-Alanine [extracellular] => L-Alanine [cytosol]